l_rhamnosus_GG (BioSystemsUM/lab_models): Cofactor and Prosthetic Group Metabolism
Organism: an organism or community that the file does not name
4 reactions and 2 genes.
The model file names no subsystems; reactions are grouped by the subsystem or pathway that their identifiers have in BiGG, VMH, KEGG or MetaCyc, so a group may be only a fragment of its pathway.

1. Enoylglutaryl-ACP methyl ester C-acyltransferase decarboxylating (KPIMD)
   Glutaryl-acyl-carrier protein methyl ester + H+ + Malonyl-acyl-carrier protein <=> 3-Ketopimeloyl-[acp] methyl ester + Acyl carrier Protein + CO2  (cytoplasm)
   Genes: LG02115 [LGG_02115]

2. 3-Ketopimeloyl-ACP methyl ester reductase (KPIMR)
   3-Ketopimeloyl-[acp] methyl ester + H+ + NADPH <=> 3-Hydroxypimeloyl-acyl-carrier protein methyl ester + NADP+  (cytoplasm)
   Genes: LG02116 [LGG_02116]

3. Malonyl-ACP methyl ester C-acyltransferase decarboxylating (MALACPD)
   Malonyl-[acp] methyl ester + H+ + Malonyl-acyl-carrier protein <=> 3-Ketoglutaryl-[acp] methyl ester + Acyl carrier Protein + CO2  (cytoplasm)
   Genes: LG02115 [LGG_02115]

4. 3-Ketoglutaryl-ACP methyl ester reduction (KGLACPR)
   3-Ketoglutaryl-[acp] methyl ester + H+ + NADPH <=> 3-Hydroxyglutaryl-acyl-carrier protein methyl ester + NADP+  (cytoplasm)
   Genes: LG02116 [LGG_02116]